Pathway: Alanine, aspartate and glutamate metabolism - Staphylococcus aureus MS4
KEGG pathway sams00250
Organism: Staphylococcus aureus MS4 (Prokaryotes > Bacteria > Bacilli > Staphylococcus)
Derived from the reference map by orthology, which does not show that the pathway is active here.
Class: Metabolism > Amino acid metabolism

[Reactions]
  4-Aminobutanoate <=> Succinate semialdehyde. 4-Aminobutanoate + 2-Oxoglutarate <=> Succinate semialdehyde + L-Glutamate (R01648, EC 2.6.1.19). Catalysed by 4-aminobutyrate aminotransferase: NI36_13055.
  L-Glutamate <=> Ammonia + 2-Oxoglutarate. L-Glutamate + NAD+ + H2O <=> 2-Oxoglutarate + Ammonia + NADH + H+ (R00243, EC 1.4.1.2). Catalysed by glutamate dehydrogenase: NI36_04535.
  L-Glutamate <=> Ammonia + 2-Oxoglutarate. L-Glutamate + NADP+ + H2O <=> 2-Oxoglutarate + Ammonia + NADPH + H+ (R00248, EC 1.4.1.13). Catalysed by glutamate synthase (NADPH) large chain: NI36_02210; glutamate synthase (NADPH) small chain: NI36_02215.
  L-Glutamine + 2-Oxoglutarate => L-Glutamate. 2 L-Glutamate + NADP+ <=> L-Glutamine + 2-Oxoglutarate + NADPH + H+ (R00114, EC 1.4.1.13). Catalysed by glutamate synthase (NADPH) large chain: NI36_02210; glutamate synthase (NADPH) small chain: NI36_02215.
  L-Glutamate => L-Glutamine. ATP + L-Glutamate + Ammonia <=> ADP + Orthophosphate + L-Glutamine (R00253, EC 6.3.1.2). Catalysed by glutamine synthetase: NI36_06390.
  L-Glutamine => Ammonia + L-Glutamate. L-Glutamine + H2O <=> L-Glutamate + Ammonia (R00256, EC 3.5.1.2, 6.3.5.5). Catalysed by carbamoyl-phosphate synthase large subunit: NI36_05845; carbamoyl-phosphate synthase small subunit: NI36_05840; phosphoribosylformylglycinamidine synthase subunit PurQ / glutaminase: NI36_05120.
  L-Glutamine => Carbamoyl phosphate. 2 ATP + L-Glutamine + HCO3- + H2O <=> 2 ADP + Orthophosphate + L-Glutamate + Carbamoyl phosphate (R00575, EC 6.3.5.5). Catalysed by carbamoyl-phosphate synthase large subunit: NI36_05845; carbamoyl-phosphate synthase small subunit: NI36_05840.
  L-Glutamine => D-Glucosamine 6-phosphate. L-Glutamine + D-Fructose 6-phosphate <=> L-Glutamate + D-Glucosamine 6-phosphate (R00768, EC 2.6.1.16). Catalysed by glutamine---fructose-6-phosphate transaminase (isomerizing): NI36_10590.
  L-Glutamine => 5-Phosphoribosylamine. 5-Phosphoribosylamine + Diphosphate + L-Glutamate <=> L-Glutamine + 5-Phospho-alpha-D-ribose 1-diphosphate + H2O (R01072, EC 2.4.2.14). Catalysed by amidophosphoribosyltransferase: NI36_05130.
  (S)-1-Pyrroline-5-carboxylate <=> L-Glutamate. (S)-1-Pyrroline-5-carboxylate + NAD+ + 2 H2O <=> L-Glutamate + NADH + H+ (R00707, EC 1.2.1.88). Catalysed by 1-pyrroline-5-carboxylate dehydrogenase: NI36_12780.
  (S)-1-Pyrroline-5-carboxylate <=> L-Glutamate. (S)-1-Pyrroline-5-carboxylate + NADP+ + 2 H2O <=> L-Glutamate + NADPH + H+ (R00708, EC 1.2.1.88). Catalysed by 1-pyrroline-5-carboxylate dehydrogenase: NI36_12780.
  Pyruvate => L-Alanine. L-Alanine + NAD+ + H2O <=> Pyruvate + Ammonia + NADH + H+ (R00396, EC 1.4.1.1). Catalysed by alanine dehydrogenase: NI36_07110, NI36_09145.
  L-Asparagine => L-Aspartate. L-Asparagine + H2O <=> L-Aspartate + Ammonia (R00485, EC 3.5.1.1). Catalysed by L-asparaginase: NI36_07320.
  L-Aspartate => N6-(1,2-Dicarboxyethyl)-AMP. GTP + IMP + L-Aspartate <=> GDP + Orthophosphate + N6-(1,2-Dicarboxyethyl)-AMP (R01135, EC 6.3.4.4). Catalysed by adenylosuccinate synthase: NI36_00090.
  L-Aspartate => N-Carbamoyl-L-aspartate. Carbamoyl phosphate + L-Aspartate <=> Orthophosphate + N-Carbamoyl-L-aspartate (R01397, EC 2.1.3.2). Catalysed by aspartate carbamoyltransferase catalytic subunit: NI36_05830.
  L-Aspartate => N-(L-Arginino)succinate. ATP + L-Citrulline + L-Aspartate <=> AMP + Diphosphate + N-(L-Arginino)succinate (R01954, EC 6.3.4.5). Catalysed by argininosuccinate synthase: NI36_04550.
  N-(L-Arginino)succinate => Fumarate. N-(L-Arginino)succinate <=> Fumarate + L-Arginine (R01086, EC 4.3.2.1). Catalysed by argininosuccinate lyase: NI36_04545.

[Compounds on the reference map, across all species]
Ammonia; Pyruvate; L-Glutamate; 2-Oxoglutarate; Oxaloacetate; L-Alanine; Succinate; L-Aspartate; L-Glutamine; Fumarate; L-Asparagine; Citrate; Carbamoyl phosphate; Succinate semialdehyde; 4-Aminobutanoate; D-Glucosamine 6-phosphate; D-Aspartate; N-Carbamoyl-L-aspartate; 2-Oxoglutaramate; N-Acetyl-L-aspartate; 2-Oxosuccinamate; 5-Phosphoribosylamine; N-(L-Arginino)succinate; N6-(1,2-Dicarboxyethyl)-AMP; (S)-1-Pyrroline-5-carboxylate; N-Acetylaspartylglutamate; beta-Citryl-L-glutamate; N-Acetylaspartylglutamylglutamate

[Related pathways]
  Glycolysis / Gluconeogenesis; Citrate cycle (TCA cycle); Arginine biosynthesis; Purine metabolism; Pyrimidine metabolism; Glycine, serine and threonine metabolism; Monobactam biosynthesis; Lysine biosynthesis; Arginine and proline metabolism; Histidine metabolism; beta-Alanine metabolism; Cyanoamino acid metabolism; D-Amino acid metabolism; Glutathione metabolism; Amino sugar and nucleotide sugar metabolism; Pyruvate metabolism; Glyoxylate and dicarboxylate metabolism; Butanoate metabolism; C5-Branched dibasic acid metabolism; Nicotinate and nicotinamide metabolism; Pantothenate and CoA biosynthesis; Porphyrin metabolism; Nitrogen metabolism
